Selenocompound metabolism in Desulfomicrobium baculatum DSM 4028
Subsystem of 525897.5 (emmamglass/ProbioticsAndWomensHealth), a genome-scale metabolic model of Desulfomicrobium baculatum DSM 4028. It holds 8 reactions and 23 genes.
The model file names no subsystems; reactions are grouped by the subsystem or pathway that their identifiers have in BiGG, VMH, KEGG or MetaCyc, so a group may be only a fragment of its pathway.
The model names genes by KEGG entries, such as rpd:RPD_1153. These are probably homologs, not this organism's own genes.

1. ATP:selenate adenylyltransferase, EC 2.7.7.4
   Selenate + ATP <=> PPi + Adenylylselenate  (cytosol)
   Genes: rpd:RPD_1153 or taz:TREAZ_1731 or ksc:CD178_02331 or gbm:Gbem_1629 or star:G3545_22785 or brk:CWS35_01960 or gao:A2G06_08380 or ceg:D0C16_03225 or dba:Dbac_3196

2. Selenocystathionine L-homocysteine-lyase (deaminating), EC 4.4.1.8
   Selenocystathionine + H2O <=> Selenohomocysteine + NH3 + Pyruvate  (cytosol)
   Genes: dba:Dbac_0426

3. 5-methyltetrahydropteroyltri-L-glutamate:L-selenohomocysteine Se-methyltransferase, EC 2.1.1.13, 2.1.1.14
   5-Methyltetrahydropteroyltri-L-glutamate + Selenohomocysteine <=> Tetrahydropteroyltri-L-glutamate + Selenomethionine  (cytosol)
   Genes: daa:AKL17_2636 or dba:Dbac_1858

4. Selenomethionine methanethiol-lyase (deaminating), EC 4.4.1.1, 4.4.1.11
   Selenomethionine + H2O <=> Methaneselenol + NH3 + 2-Oxobutyrate  (cytosol)
   Genes: cbi:CLJ_B0032

5. methaneselenol:NADP+ oxidoreductase, EC 1.8.1.9
   Methylselenic acid + 2 NADPH + 3 H+ <=> 2 H2O + 2 NADP + Methaneselenol  (cytosol)
   Genes: dba:Dbac_0912 or hsw:Hsw_4161 or cyc:PCC7424_3812 or dba:Dbac_1754 or mhad:B586_16720 or git:C6V83_10585 or dba:Dbac_3408

6. Hydrogen selenide:NADP+ oxidoreductase, EC 1.8.1.-, 1.8.1.9
   Selenite + 3 NADPH + 4 H+ <=> 3 H2O + 3 NADP + Selenide  (cytosol)
   Genes: dba:Dbac_0912 or hsw:Hsw_4161 or cyc:PCC7424_3812 or dba:Dbac_1754 or mhad:B586_16720 or git:C6V83_10585 or dba:Dbac_3408

7. Selenide,Water Dikinase, EC 2.7.9.3
   H2O + ATP + Selenide <=> Selenophosphate + Phosphate + AMP + H+  (cytosol)
   Genes: adi:B5T_01449 or dba:Dbac_2746

8. Selenocysteine synthase, EC 2.9.1.1
   L-Seryl-tRNA(Sec) + Selenophosphate <=> L-Selenocysteinyl-tRNA(Sec) + Phosphate + 2 H+  (cytosol)
   Genes: dba:Dbac_0506